Cardiolipin Biosynthesis CL(14:0/14:0/16:0/16:1(11Z)) (SMP0007296, PW008154)

Organism: Saccharomyces cerevisiae
Category: Metabolite Pathway / Metabolic

Reactions
1. Hydrogen Ion + Glycerone phosphate + NADPH => NADP + Glycerol 3-phosphate
2. (2E)-Hexadecenoyl-CoA + Glycerol 3-phosphate => Coenzyme A + 1-palmitoylglycerol 3-phosphate; enzyme: Glycerol-3-phosphate O-acyltransferase (GPT2, SCT1)
3. Palmityl-CoA + 1-palmitoylglycerol 3-phosphate => Coenzyme A + PA(14:0/14:0); enzyme: oleoyl-CoA: lysophosphatidate acyltransferase (LOA1, ALE1, TGL4, SLC1, TGL5)
4. Transport: PA(14:0/14:0) [Mitochondrial Outer Membrane] => PA(14:0/14:0) [Inner Membrane]; transporter: Ups1/Mdm35p heterodimer (UPS1, MDM35)
5. Transport: PA(14:0/14:0) [Endoplasmic Reticulum] => PA(14:0/14:0) [Mitochondrial Outer Membrane]; transporter: ERMES COMPLEX (MMM1, MDM12, MDM10, MDM34)
6. PA(14:0/14:0) + Cytidine triphosphate + Hydrogen Ion => CDP-DG(14:0/14:0) + Pyrophosphate; enzyme: Phosphatidate cytidylyltransferase (CDS1, TAM41); EC 2.7.7.41
7. CDP-DG(14:0/14:0) + Glycerol 3-phosphate => Cytidine monophosphate + Hydrogen Ion + PGP(14:0/14:0); enzyme: CDP-diacylglycerol--glycerol-3-phosphate 3-phosphatidyltransferase (PGS1); EC 2.7.8.5
8. Water + PGP(14:0/14:0) => PG(14:0/14:0) + Phosphate; enzyme: Phosphatidylglycerophosphatase GEP4, mitochondrial (GEP4); EC 3.1.3.27
9. CDP-DG(16:0/16:1(11Z)) + PG(14:0/14:0) => Cytidine monophosphate + CL(14:0/14:0/16:0/16:1(11Z)) + Hydrogen Ion; enzyme: Cardiolipin synthase (CMP-forming) (CRD1); EC 2.7.8.41
10. CL(14:0/14:0/16:0/16:1(11Z)) => CL(14:0/14:0/16:0/16:1(11Z)) (the change is not specified)
11. CL(14:0/14:0/16:0/16:1(11Z)) => 1-MLCL(0:0/14:0/14:0/16:0); enzyme: lipase Cldp1 (CENPK1137D_3078)
12. 1-MLCL(0:0/14:0/14:0/16:0) => 2-MLCL(14:0/14:0/16:0/0:0)
13. 2-MLCL(14:0/14:0/16:0/0:0) => 2-MLCL(14:0/14:0/16:0/0:0) (the change is not specified)
14. 2-MLCL(14:0/14:0/16:0/0:0) => CL(14:0/14:0/16:0/16:1(11Z)); enzyme: transacylase Taz1p (CENPK1137D_1833)

Proteins
Glycerol-3-phosphate O-acyltransferase 2 (GPT2, P36148); Glycerol-3-phosphate O-acyltransferase 1 (SCT1, P32784); acyl-CoA:lyso-phospholipid acyltransferase (ALE1, Q08548); Probable 1-acyl-sn-glycerol-3-phosphate acyltransferase (SLC1, P33333); Lipase 4 (TGL4, P36165); Lysophosphatidic acid:oleoyl-CoA acyltransferase 1 (LOA1, Q06508); Lipase 5 (TGL5, Q12043); CDP-diacylglycerol--glycerol-3-phosphate 3-phosphatidyltransferase (PGS1, P25578); Phosphatidate cytidylyltransferase, mitochondrial (TAM41, P53230); Phosphatidylglycerophosphatase GEP4, mitochondrial (GEP4, P38812); Protein UPS1, mitochondrial (UPS1, Q05776); Mitochondrial distribution and morphology protein 34 (MDM34, P53083); Phosphatidate cytidylyltransferase (CDS1, P38221); Mitochondrial distribution and morphology protein 35 (MDM35, O60200); Maintenance of mitochondrial morphology protein 1 (MMM1, P41800); Mitochondrial distribution and morphology protein 10 (MDM10, P18409); Mitochondrial distribution and morphology protein 12 (MDM12, Q92328); Cardiolipin synthase (CMP-forming) (CRD1, Q07560); lipase Cldp1 (CENPK1137D_3078, N1P9W4); transacylase Taz1p (CENPK1137D_1833, N1NWI7)

Metabolites
(2E)-Hexadecenoyl-CoA; 1-MLCL(0:0/14:0/14:0/16:0); 1-palmitoylglycerol 3-phosphate; 2-MLCL(14:0/14:0/16:0/0:0); CDP-DG(14:0/14:0); CDP-DG(16:0/16:1(11Z)); CL(14:0/14:0/16:0/16:1(11Z)); Coenzyme A; Cytidine monophosphate; Cytidine triphosphate; Glycerol 3-phosphate; Glycerone phosphate; Hydrogen Ion; NADP; NADPH; PA(14:0/14:0); PG(14:0/14:0); PGP(14:0/14:0); Palmityl-CoA; Phosphate; Pyrophosphate; Water

Summary
The biosynthesis of cardiolipin (CL) begins in the endoplasmic reticulum. Glycerone phosphate interacts with an NADPH resulting in the release of NADP and glycerol 3-phosphate. Glycerol 3-phosphate reacts with glycerol-3-phosphate O-acyltransferase resulting in the release of 1-acyl-sn-glycerol 3-phosphate (lysophosphatidic acid or LysoPA). The resulting compound reacts with an acyl-CoA via lysophosphatidate acyltransferase, resulting in the release of a phosphatidic acid (PA or 1,2-diacyl-sn-glycerol 3-phosphate). Phosphatidic acid is transported to the mitochondrial outer membrane. Once in, it gets transported into the mitochondrial inner membrane. The phosphatidic acid reacts with cytidine triphosphate through a phosphatidate cytidyltransferase resulting in the release of a CDP-diacylglycerol (CDP-DG). The resulting compound reacts with a glycerol 3-phosphate through a CDP-diacylglycerol-glycerol-3-phosphate 3-phosphatidyltransferase resulting in the release of cytidine monophosphate and phosphatidylglycerophosphate (PGP). PGP reacts with phosphatidylglycerophosphatase GEP4 resulting in the release of phosphatidylglycerol (PG). PG reacts with a CDP-DG through a cardiolipin synthase resulting in the release of CL and cytidine monophosphate. Cardiolipin remodelling begins with the removal of an acyl chain to form 1-monolysocardiolipin (1-MLCL) via the lipase Cld1p. This is followed by the enzyme Taz1p transferring an acyl chain from a phospholipid (e.g. phosphatidylcholine) to reform cardiolipin.

References
PMID 8196651, PMID 7961476, PMID 15210723, PMID 7476212, PMID 8789261, PMID 9169874, PMID 11544256, PMID 8196765, PMID 24374639, PMID 7608137, PMID 1332308, PMID 8972579, PMID 8203164